Glyoxylate and dicarboxylate metabolism in an organism or community that the file does not name
Subsystem of SRR9274617.asm1 (Gibbons-Lab/2021_microbiome_course_data), a genome-scale metabolic model of an organism or community that the file does not name. It holds 5 reactions and 3 genes.
The model file names no subsystems; reactions are grouped by the subsystem or pathway that their identifiers have in BiGG, VMH, KEGG or MetaCyc, so a group may be only a fragment of its pathway.

reaction | equation | compartment | EC | gene rule | PMID
DDPGA: 2-dehydro-3-deoxy-phosphogluconate aldolase | 4 Hydroxy 2 oxoglutarate ⇌ Glyoxylate + Pyruvate | cytosol | 4.1.3.16, 4.1.3.42 | - | -
GLXO1: Glyoxylate oxidase | Glyoxylate + H2O + NAD+ → 2 H+ + NADH + Oxalate | cytosol | - | k141_43_154 | -
SPT_syn: Serine-glyoxilate aminotransferase | Glyoxylate + L-Serine ⇌ Glycine + Hydroxypyruvate | cytosol | 2.6.1.45 | - | -
GLYCTO1: Glycolate oxidase | Glycolate + O2 → Glyoxylate + Hydrogen peroxide | cytosol | 1.1.3.15 | - | -
HBCHLR: (3R)-3-Hydroxybutanoyl-CoA hydro-lyase | (R)-3-Hydroxybutyryl-CoA ⇌ Crotonoyl-CoA + H2O | cytosol | 4.2.1.55 | k141_41_50 or k141_41_51 | -